SRR9220176.asm1 (Gibbons-Lab/2021_microbiome_course_data): Cofactor and Prosthetic Group Metabolism
Organism: an organism or community that the file does not name
18 reactions and 21 genes.
The model file names no subsystems; reactions are grouped by the subsystem or pathway that their identifiers have in BiGG, VMH, KEGG or MetaCyc, so a group may be only a fragment of its pathway.

reaction | equation | compartment | EC | gene rule | PMID
CDPMEK_1: 4-(cytidine 5'-diphospho)-2-C-methyl-D-erythritol kinase | 4-(cytidine 5'-diphospho)-2-C-methyl-D-erythritol + ATP → 2-phospho-4-(cytidine 5'-diphospho)-2-C-methyl-D-erythritol + ADP + H+ | cytosol | - | k141_87_23 | -
GTPCII_1: GTP cyclohydrolase II | GTP + 3 H2O → 2 5 Diamino 6 hydroxy 4 5 phosphoribosylamino pyrimidine + Formate + 2 H+ + Diphosphate | cytosol | - | k141_313_84 | -
GTPDPK_1: ATP:GTP 3'-diphosphotransferase | ATP + GTP → AMP + Guanosine 3'-diphosphate 5'-triphosphate + H+ | cytosol | 2.7.6.5 | k141_130_10 or k141_368_19 or k141_42_63 | -
HMPK1_1: Hydroxymethylpyrimidine kinase (ATP) | 4-Amino-5-hydroxymethyl-2-methylpyrimidine + ATP → 4-Amino-2-methyl-5-phosphomethylpyrimidine + ADP + H+ | cytosol | - | k141_57_20 | -
HPPK2_1: 6-hydroxymethyl-dihydropterin pyrophosphokinase | 6-hydroxymethyl dihydropterin + ATP → 6-hydroxymethyl-dihydropterin pyrophosphate + AMP + H+ | cytosol | - | k141_164_8 | -
NP1_1: Nucleotide phosphatase | Nicotinate D-ribonucleoside + Phosphate ⇌ Nicotinate + Alpha-D-Ribose 1-phosphate + H+ | cytosol | - | k141_68_56 | -
PNP_1: Purine-nucleoside phosphorylase | Phosphate + N Ribosylnicotinamide ⇌ Nicotinamide + Alpha-D-Ribose 1-phosphate + H+ | cytosol | - | k141_68_56 | -
PANTS_1: Pantothenate synthase | Beta-Alanine + ATP + (R)-Pantoate → AMP + (R)-Pantothenate + Diphosphate + H+ | cytosol | - | k141_34_22 | -
PPNCL2_1: Phosphopantothenate-cysteine ligase | D-4'-Phosphopantothenate + CTP + L-Cysteine → N-((R)-4-Phosphopantothenoyl)-L-cysteine + CMP + Diphosphate + H+ | cytosol | - | k141_224_98 | -
PYDXK_1: Pyridoxal kinase | ATP + Pyridoxal → ADP + Pyridoxal 5'-phosphate + H+ | cytosol | - | k141_57_20 | -
RBFSa_1: Riboflavin synthase | 4-(1-D-Ribitylamino)-5-aminouracil + 3,4-dihydroxy-2-butanone 4-phosphate → 6,7-Dimethyl-8-(1-D-ribityl)lumazine + 2 H2O + Phosphate | cytosol | - | k141_313_85 | -
SMIA1: Staphyloferrin A Mediated Iron Acquisition | Fe2+ + Staphyloferrin A ⇌ Iron bound extracellular staphyloferrin A | extracellular space | - | k141_57_13 | -
SMIB1: Staphyloferrin B Mediated Iron Acquisition | Fe2+ + Staphyloferrin B ⇌ Iron bound extracellular staphyloferrin B | extracellular space | - | k141_57_13 | -
THIORDXi: Hydrogen peroxide reductase (thioredoxin) | Hydrogen peroxide + Reduced thioredoxin → 2 H2O + Oxidized thioredoxin | cytosol | 1.11.1.15, 1.11.1.16 | k141_117_19 or k141_129_21 or k141_302_11 or k141_312_12 or k141_375_11 or (k141_117_19 and k141_375_11) or (k141_129_21 and k141_375_11) | -
THZPSN_1: Thiazole phosphate synthesis | ATP + L-Cysteine + 1-deoxy-D-xylulose 5-phosphate + L-Tyrosine → 4-Hydroxy-benzyl alcohol + 4-Methyl-5-(2-phosphoethyl)-thiazole + L-Alanine + AMP + CO2 + H2O + Diphosphate + H+ | cytosol | - | k141_313_45 or k141_93_37 | -
UPP3MT_3: Uroporphyrinogen methyltransferase | 2 S-Adenosyl-L-methionine + Uroporphyrinogen III → 2 S-Adenosyl-L-homocysteine + Dihydrosirohydrochlorin + H+ | cytosol | - | k141_224_54 | -
GCVHADPr: GcvH-L complex ADP ribosylation | N-Lipoyl gcvh-L protein + NAD+ → N-Lipoyl ADP-ribose gcvh-L protein + Nicotinamide | cytosol | - | k141_379_19 | -
GCVHRADPr: GcvH-L complex reverse ADP ribosylation | N-Lipoyl ADP-ribose gcvh-L protein + H2O → ADPribose + N-Lipoyl gcvh-L protein + H+ | cytosol | - | - | -